One subsystem of Lactobacillus plantarum strain FlyG7.1.6 (Tjmoutinho/Lactobacillus), a genome-scale metabolic model of Lactiplantibacillus plantarum: 16 reactions and 23 genes.
The model file names no subsystems; reactions are grouped by the subsystem or pathway that their identifiers have in BiGG, VMH, KEGG or MetaCyc, so a group may be only a fragment of its pathway.

reaction | equation | compartment | EC | gene rule | PMID
beta-D-Glucose:NAD+ 1-oxoreductase | NAD + beta-D-Glucose <-> NADH + H+ + Gluconolactone | cytosol | 1.1.1.118, 1.1.1.47 | 1590_._618_._peg_._3121 or 1590_._618_._peg_._3121 | -
beta-D-Glucose:NADP+ 1-oxoreductase | NADP + beta-D-Glucose <-> NADPH + H+ + Gluconolactone | cytosol | 1.1.1.119, 1.1.1.47 | 1590_._618_._peg_._3121 or 1590_._618_._peg_._3121 | -
ATP:D-ribose 5-phosphotransferase | ATP + D-Ribose <-> ADP + H+ + ribose-5-phosphate | cytosol | 2.7.1.15 | 1590_._618_._peg_._1011 or 1590_._618_._peg_._1841 | -
ATP:D-ribose-5-phosphate diphosphotransferase | ATP + ribose-5-phosphate <-> AMP + H+ + PRPP | cytosol | 2.7.6.1 | 1590_._618_._peg_._1707 or 1590_._618_._peg_._2115 | -
Sedoheptulose-7-phosphate:D-glyceraldehyde-3-phosphate glycolaldehyde transferase | Glyceraldehyde3-phosphate + Sedoheptulose7-phosphate <-> ribose-5-phosphate + D-Xylulose5-phosphate | cytosol | 2.2.1.1 | 1590_._618_._peg_._1200 or 1590_._618_._peg_._2795 or 1590_._618_._peg_._839 | -
D-Ribose 1,5-phosphomutase | Ribose 1-phosphate <-> ribose-5-phosphate | cytosol | 5.4.2.2, 5.4.2.7 | 1590_._618_._peg_._1316 or 1590_._618_._peg_._1347 | -
D-Ribulose-5-phosphate 3-epimerase | D-Ribulose5-phosphate <-> D-Xylulose5-phosphate | cytosol | 5.1.3.1 | 1590_._618_._peg_._127 or 1590_._618_._peg_._3291 | -
D-Xylulose 5-phosphate D-glyceraldehyde-3-phosphate-lyase (adding phosphate; acetyl-phosphate-forming) | Phosphate + D-Xylulose5-phosphate -> H2O + Glyceraldehyde3-phosphate + Acetylphosphate | cytosol | 4.1.2.22, 4.1.2.9 | 1590_._618_._peg_._2553 or 1590_._618_._peg_._2808 | -
2-dehydro-3-deoxy-D-gluconate-6-phosphate D-glyceraldehyde-3-phosphate-lyase | 2-Keto-3-deoxy-6-phosphogluconate <-> Pyruvate + Glyceraldehyde3-phosphate | cytosol | 4.1.2.-, 4.1.2.14 | 1590_._618_._peg_._952 and 1590_._618_._peg_._952 | -
sedoheptulose-7-phosphate:D-glyceraldehyde-3-phosphate glyceronetransferase | Glyceraldehyde3-phosphate + Sedoheptulose7-phosphate <-> D-fructose-6-phosphate + D-Erythrose4-phosphate | cytosol | 2.2.1.2 | 1590_._618_._peg_._2796 or 1590_._618_._peg_._2797 | -
ATP:2-dehydro-3-deoxy-D-gluconate 6-phosphotransferase | ATP + 2-keto-3-deoxygluconate <-> ADP + H+ + 2-Keto-3-deoxy-6-phosphogluconate | cytosol | 2.7.1.178, 2.7.1.45 | 1590_._618_._peg_._1683 | -
Deoxyribokinase | ADP + H+ + deoxyribose-5-phosphate <-> ATP + Thyminose | cytosol | 2.7.1.15 | 1590_._618_._peg_._1011 or 1590_._618_._peg_._1841 | -
ATP:D-Gluconate 6-phosphotransferase | ATP + GLCN <-> ADP + H+ + 6-Phospho-D-gluconate | cytosol | 2.7.1.12 | 1590_._618_._peg_._1981 or 1590_._618_._peg_._1981 | -
6-Phospho-D-gluconate:NADP+ 2-oxidoreductase (decarboxylating) | NADP + 6-Phospho-D-gluconate -> NADPH + CO2 + D-Ribulose5-phosphate | cytosol | 1.1.1.351, 1.1.1.44 | 1590_._618_._peg_._1982 or 1590_._618_._peg_._46 | -
beta-D-Glucose-6-phosphate:NADP+ 1-oxoreductase | NADP + beta-D-Glucose 6-phosphate <-> NADPH + H+ + 6-phospho-D-glucono-1-5-lactone | cytosol | 1.1.1.49 | 1590_._618_._peg_._2571 | -
6-Phospho-D-glucono-1,5-lactone lactonohydrolase | H2O + 6-phospho-D-glucono-1-5-lactone -> H+ + 6-Phospho-D-gluconate | cytosol | 3.1.1.31 | 1590_._618_._peg_._1754 | -

Subsystem: Pentose phosphate pathway